One subsystem of GCF_001423985 (apachecolab/GEM-Generation-Pipeline), a genome-scale metabolic model of an organism or community that the file does not name: 66 reactions and 4 genes.
The model file names no subsystems; reactions are grouped by the subsystem or pathway that their identifiers have in BiGG, VMH, KEGG or MetaCyc, so a group may be only a fragment of its pathway.

- Acetate [extracellular space] ⇌ Acetate [periplasm]. Acetate transport via diffusion (extracellular to periplasm), encoded by WP_056068534.1 or WP_056072547.1.
- Butyrate (n-C4:0) [extracellular space] ⇌ Butyrate (n-C4:0) [periplasm]. Butyrate transport via diffusion (extracellular to periplasm), encoded by WP_056068534.1 or WP_056072547.1.
- Calcium [extracellular space] ⇌ Calcium [periplasm]. Calcium (Ca+2) transport via diffusion (extracellular to periplasm) (EC 3.6.3.8), encoded by WP_056068534.1 or WP_056072547.1.
- Cadmium [extracellular space] ⇌ Cadmium [periplasm]. Cadmium (Cd+2) transport via diffusion (extracellular to periplasm), encoded by WP_056068534.1 or WP_056072547.1.
- Chloride [extracellular space] ⇌ Chloride [periplasm]. Chloride (Cl-1) transport via diffusion (extracellular to periplasm), encoded by WP_056068534.1 or WP_056072547.1.
- CO2 [extracellular space] ⇌ CO2 [periplasm]. CO2 transport via diffusion (extracellular to periplasm), encoded by WP_056068534.1 or WP_056072547.1 (can also be spontaneous).
- Co2+ [extracellular space] ⇌ Co2+ [periplasm]. Cobalt (Co+2) transport via diffusion (extracellular to periplasm), encoded by WP_056068534.1 or WP_056072547.1.
- Copper [extracellular space] ⇌ Copper [periplasm]. Copper (Cu+2) transport via diffusion (extracellular to periplasm), encoded by WP_056068534.1 or WP_056072547.1.
- Ethanol [extracellular space] ⇌ Ethanol [periplasm]. Ethanol transport via diffusion (extracellular to periplasm), encoded by WP_056068534.1 or WP_056072547.1.
- Fe2+ [extracellular space] ⇌ Fe2+ [periplasm]. Iron (II) transport via diffusion (extracellular to periplasm), encoded by WP_056068534.1 or WP_056072547.1.
- Iron (Fe3+) [extracellular space] ⇌ Iron (Fe3+) [periplasm]. Iron (III) transport via diffusion (extracellular to periplasm), encoded by WP_056068534.1 or WP_056072547.1.
- Formate [extracellular space] ⇌ Formate [periplasm]. Formate transport via diffusion (extracellular to periplasm), encoded by WP_056068534.1 or WP_056072547.1.
- D-Glucuronate [extracellular space] ⇌ D-Glucuronate [periplasm]. D-glucuronat transport via diffusion (extracellular to periplasm), encoded by WP_056068534.1 or WP_056072547.1.
- Glycerol [extracellular space] ⇌ Glycerol [periplasm]. Glycerol transport via diffusion (extracellular to periplasm), encoded by WP_056068534.1 or WP_056072547.1.
- Hydrogen peroxide [extracellular space] ⇌ Hydrogen peroxide [periplasm]. Hydrogen peroxide transport via diffusion (external), spontaneous (no gene).
- H2O [extracellular space] ⇌ H2O [periplasm]. H2O transport via diffusion (extracellular to periplasm), encoded by WP_056066940.1 or WP_056068534.1 or WP_056072547.1 or WP_056073710.1 (can also be spontaneous).
- Hydrogen [extracellular space] ⇌ Hydrogen [periplasm]. Hydrogen transport via diffusion (extracellular to periplasm), encoded by WP_056068534.1 or WP_056072547.1.
- Hypoxanthine [extracellular space] ⇌ Hypoxanthine [periplasm]. Hypoxanthine transport via diffusion (extracellular to periplasm), encoded by WP_056068534.1 or WP_056072547.1.
- H+ [extracellular space] ⇌ H+ [periplasm]. Proton transport via diffusion (extracellular to periplasm), encoded by WP_056068534.1 or WP_056072547.1.
- L-Isoleucine [extracellular space] ⇌ L-Isoleucine [periplasm]. L-isoleucine transport via diffusion (extracellular to periplasm), encoded by WP_056068534.1 or WP_056072547.1.
- Potassium [extracellular space] ⇌ Potassium [periplasm]. Potassium transport via diffusion (extracellular to periplasm), encoded by WP_056068534.1 or WP_056072547.1.
- L-Leucine [extracellular space] ⇌ L-Leucine [periplasm]. L-leucine transport via diffusion (extracellular to periplasm), encoded by WP_056068534.1 or WP_056072547.1.
- L-Lysine [extracellular space] ⇌ L-Lysine [periplasm]. L-lysine transport via diffusion (extracellular to periplasm), encoded by WP_056068534.1 or WP_056072547.1.
- Methanol [extracellular space] ⇌ Methanol [periplasm]. Methanol transport via diffusion (extracellular to periplasm), encoded by WP_056068534.1 or WP_056072547.1 (can also be spontaneous).
- Magnesium [extracellular space] ⇌ Magnesium [periplasm]. Magnesium (Mg+2) transport via diffusion (extracellular to periplasm), encoded by WP_056068534.1 or WP_056072547.1.
- Manganese [extracellular space] ⇌ Manganese [periplasm]. Manganese (Mn+2) transport via diffusion (extracellular to periplasm), encoded by WP_056068534.1 or WP_056072547.1.
- Molybdate [extracellular space] ⇌ Molybdate [periplasm]. Molybdate transport via diffusion (extracellular to periplasm), encoded by WP_056068534.1 or WP_056072547.1.
- Sodium [extracellular space] ⇌ Sodium [periplasm]. Sodium transport via diffusion (extracellular to periplasm), encoded by WP_056068534.1 or WP_056072547.1.
- Ammonium [extracellular space] ⇌ Ammonium [periplasm]. Ammonia transport via diffusion (extracellular to periplasm), encoded by WP_056068534.1 or WP_056072547.1 (can also be spontaneous).
- Nickel [extracellular space] ⇌ Nickel [periplasm]. Nickel transport via diffusion (extracellular to periplasm), encoded by WP_056068534.1 or WP_056072547.1.
- Nitrite [extracellular space] ⇌ Nitrite [periplasm]. Nitrite transport via diffusion (extracellular to periplasm), encoded by WP_056068534.1 or WP_056072547.1.
- Nitrate [extracellular space] ⇌ Nitrate [periplasm]. Nitrate transport via diffusion (extracellular to periplasm), encoded by WP_056068534.1 or WP_056072547.1.
- O2 [extracellular space] ⇌ O2 [periplasm]. Oxygen transport via diffusion (extracellular to periplasm), spontaneous (no gene).
- Phosphate [extracellular space] ⇌ Phosphate [periplasm]. Phosphate transport via diffusion (extracellular to periplasm), encoded by WP_056068534.1 or WP_056072547.1.
- Propionate (n-C3:0) [extracellular space] ⇌ Propionate (n-C3:0) [periplasm]. Propionate transport via diffusion, encoded by WP_056068534.1 or WP_056072547.1.
- Pyruvate [extracellular space] ⇌ Pyruvate [periplasm]. Pyruvate transport via diffusion (extracellular to periplasm), encoded by WP_056068534.1 or WP_056072547.1.
- Sulfite [extracellular space] ⇌ Sulfite [periplasm]. Sulfite transport via diffusion (extracellular to periplasm), encoded by WP_056068534.1 or WP_056072547.1.
- Sulfate [extracellular space] ⇌ Sulfate [periplasm]. Sulfate transport via diffusion (extracellular to periplasm), encoded by WP_056068534.1 or WP_056072547.1.
- Thiosulfate [extracellular space] ⇌ Thiosulfate [periplasm]. Thiosulfate transport via diffusion (extracellular to periplasm), encoded by WP_056068534.1 or WP_056072547.1.
- L-Valine [extracellular space] ⇌ L-Valine [periplasm]. L-valine transport via diffusion (extracellular to periplasm), encoded by WP_056068534.1 or WP_056072547.1.
- Zinc [extracellular space] ⇌ Zinc [periplasm]. Zinc (Zn+2) transport via diffusion (extracellular to periplasm), encoded by WP_056068534.1 or WP_056072547.1.
Boundary reactions, extracellular space, both ways: N-Acetyl-D-glucosamine(anhydrous)N-Acetylmuramic acid; L-Asparagine; Cellobiose; Chloramphenicol; Hydrogen cyanide; Cytidine; D-Alanine; Deoxyguanosine; Deoxyinosine; Doxorubicin; Fusidic acid; D-Galactose; D-Gluconate; L-Glutamine; Indole; L-alanine-D-glutamate; L-alanine-L-glutamate; NMN; L-Prolinylglycine; D-Ribose; Salmochelin-SX; Thiocyanate; Thymidine; Tetracycline; Xanthosine.

Subsystem: Transport, Outer Membrane Porin